One subsystem of GCA_000020225.1 (dienerlab/2026_strain_course), a genome-scale metabolic model of an organism or community that the file does not name: 7 reactions and 1 gene.

- H2O + Acetamide -> NH3 + Acetate in the cytosol. Acetamide amidohydrolase (EC 3.5.1.4), encoded by CP001071_1_1792.
- H2O + H+ + 2-Phenylacetamide -> NH3 + PACT in the cytosol. 2-phenylacetamide amidohydrolase (EC 3.5.1.4), encoded by CP001071_1_1792.
- H2O + Indole-3-acetamide -> NH3 + Indoleacetate in the cytosol. Indole-3-acetamide amidohydrolase (EC 3.5.1.4), encoded by CP001071_1_1792.
- H2O + 4-Guanidinobutanamide -> NH3 + 4-Guanidinobutanoate in the cytosol. 4-Guanidinobutanamide amidohydrolase (EC 3.5.1.4), encoded by CP001071_1_1792.
- H2O + Acrylamide -> NH3 + Acrylate in the cytosol. AMID5 (EC 3.5.1.4), encoded by CP001071_1_1792.
- H2O + Benzamide -> NH3 + Benzoate in the cytosol. Acylamide aminohydrolase (EC 3.5.1.4), encoded by CP001071_1_1792.
- H2O + Monocarboxylic acid amide -> NH3 + Carboxylic acid in the cytosol. Monocarboxylic acid amide amidohydrolase (EC 3.5.1.4), encoded by CP001071_1_1792.

Subsystem: indole-3-acetate biosynthesis III (bacteria)